Thiamine metabolism in Paraprevotella clara
Subsystem of 454154.0 (lanl/friendlyNets), a genome-scale metabolic model of Paraprevotella clara. It holds 9 reactions and 8 genes.
The model file names no subsystems; reactions are grouped by the subsystem or pathway that their identifiers have in BiGG, VMH, KEGG or MetaCyc, so a group may be only a fragment of its pathway.

1. ATP:4-amino-5-hydroxymethyl-2-methylpyrimidine 5-phosphotransferase (rxn02484_c0), EC 2.7.1.49
   Toxopyrimidine + ATP -> 4-Amino-5-phosphomethyl-2-methylpyrimidine + ADP + H+  (cytosol)
   Genes: WP_118147851.1

2. ATP:4-amino-2-methyl-5-phosphomethylpyrimidine phosphotransferase (rxn03108_c0), EC 2.7.4.7
   ATP + H+ + 4-Amino-5-phosphomethyl-2-methylpyrimidine -> ADP + 4-Amino-2-methyl-5-diphosphomethylpyrimidine  (cytosol)
   Genes: WP_118147851.1

3. 2-methyl-4-amino-5-hydroxymethylpyrimidine-diphosphate:4-methyl-5-(2-phosphoethyl)-thiazole 2-methyl-4-aminopyridine-5-methenyltransferase (rxn02305_c0), EC 2.5.1.3
   4-Methyl-5--2-phosphoethyl-thiazole + 4-Amino-2-methyl-5-diphosphomethylpyrimidine -> Thiamine phosphate + PPi  (cytosol)
   Genes: WP_118146278.1

4. ATP:thiamin-phosphate phosphotransferase (rxn00438_c0), EC 2.7.4.16
   ATP + H+ + Thiamine phosphate -> ADP + TPP  (cytosol)
   Genes: WP_118147839.1

5. thiamine-phosphate diphosphorylase (rxn23042_c0), EC 2.5.1.3
   2 H+ + 4-Amino-2-methyl-5-diphosphomethylpyrimidine + 2-(2-Carboxy-4-methylthiazol-5-yl)ethyl phosphate -> CO2 + PPi + Thiamine phosphate  (cytosol)
   Genes: WP_118146278.1

6. thiC (gene name) (rxn20643_c0), EC 4.1.99.17
   S-Adenosyl-L-methionine + AIR <-> CO + 5'-Deoxyadenosine + Formate + L-Methionine + H+ + 4-Amino-5-phosphomethyl-2-methylpyrimidine  (cytosol)
   Genes: WP_118146280.1

7. ATP:thiamine diphosphotransferase (rxn00440_c0), EC 2.7.6.2
   Thiamin + ATP -> TPP + AMP + H+  (cytosol)
   Genes: WP_118147386.1

8. 1-Deoxy-D-xylulose-5-phosphate pyruvate-lyase (carboxylating) (rxn03909_c0), EC 2.2.1.7
   Pyruvate + H+ + Glyceraldehyde3-phosphate -> CO2 + 1-deoxy-D-xylulose5-phosphate  (cytosol)
   Genes: WP_021979921.1 or WP_118146933.1

9. 2-(2-carboxy-4-methylthiazol-5-yl)ethyl phosphate isomerase (rxn16823_c0), EC 5.3.99.10
   (2R,5Z)-4-methyl-5-[2-(phosphonatooxy)ethylidene]-2,5-dihydro-1,3-thiazole-2-carboxylate -> 2-(2-Carboxy-4-methylthiazol-5-yl)ethyl phosphate  (cytosol)
   Genes: WP_008621516.1

Genes: WP_118146278.1, WP_118147851.1, WP_118147386.1, WP_021979921.1, WP_118146933.1, WP_118147839.1, WP_008621516.1, WP_118146280.1